Cardiolipin Biosynthesis CL(i-13:0/i-16:0/i-17:0/i-21:0) (SMP0058398, PW059323)

Organism: Homo sapiens
Category: Disease

Summary
Cardiolipin (CL) is an important component of the inner mitochondrial membrane where it constitutes about 20% of the total lipid composition. It is essential for the optimal function of numerous enzymes that are involved in mitochondrial energy metabolism. (Wikipedia) Cardiolipin biosynthesis occurs mainly in the mitochondria, but there also exists an alternative synthesis route for CDP-diacylglycerol that takes place in the endoplasmic reticulum. This second route may supplement this pathway. All membrane-localized enzymes are coloured dark green in the image. First, dihydroxyacetone phosphate (or glycerone phosphate) from glycolysis is used by the cytosolic enzyme glycerol-3-phosphate dehydrogenase [NAD(+)] to synthesize sn-glycerol 3-phosphate. Second, the mitochondrial outer membrane enzyme glycerol-3-phosphate acyltransferase esterifies an acyl-group to the sn-1 position of sn-glycerol 3-phosphate to form 1-acyl-sn-glycerol 3-phosphate (lysophosphatidic acid or LPA). Third, the enzyme 1-acyl-sn-glycerol-3-phosphate acyltransferase converts LPA into phosphatidic acid (PA or 1,2-diacyl-sn-glycerol 3-phosphate) by esterifying an acyl-group to the sn-2 position of the glycerol backbone. PA is then transferred to the inner mitochondrial membrane to continue cardiolipin synthesis. Fourth, magnesium-dependent phosphatidate cytidylyltransferase catalyzes the conversion of PA into CDP-diacylglycerol. Fifth, CDP-diacylglycerol--glycerol-3-phosphate 3-phosphatidyltransferase synthesizes phosphatidylglycerophosphate (PGP). Sixth, phosphatidylglycerophosphatase and protein-tyrosine phosphatase dephosphorylates PGP to form phosphatidylglycerol (PG). Last, cardiolipin synthase catalyzes the synthesis of cardiolipin by transferring a phosphatidyl group from a second CDP-diacylglycerol to PG. It requires a divalent metal cation cofactor. Newly synthesized cardiolipins undergo remodeling, a process carried out by the enzyme tafazzin. A mutated tafazzin gene disrupts this post-synthetic remodeling and causes Barth syndrome (BTHS), an X-linked human disease (PMID: 16973164). BTHS patients seem to lack acyl specificity and consequently, many potential cardiolipin species can exist (PMID: 16226238).

Reactions and transport
1. NADH + Dihydroxyacetone phosphate + Hydrogen Ion => NAD + Glycerol 3-phosphate; catalysed by Glycerol-3-phosphate dehydrogenase [NAD(+)], cytoplasmic (GPD1)
2. Isotridecanoyl-CoA + Glycerol 3-phosphate => Coenzyme A + LPA(i-13:0/0:0); catalysed by Glycerol-3-phosphate acyltransferase 1, mitochondrial (GPAM)
3. LPA(i-13:0/0:0) + Isohexadecanoyl-CoA => Coenzyme A + PA(i-13:0/i-16:0); catalysed by 1-acyl-sn-glycerol-3-phosphate acyltransferase epsilon (AGPAT5)
4. PA(i-13:0/i-16:0) + Cytidine triphosphate => CDP-DG(i-13:0/i-16:0) + Pyrophosphate; catalysed by Phosphatidate cytidylyltransferase 2 (CDS2); EC 2.7.7.41
5. CDP-DG(i-13:0/i-16:0) + Glycerol 3-phosphate => Cytidine monophosphate + PGP(i-13:0/i-16:0); catalysed by CDP-diacylglycerol--glycerol-3-phosphate 3-phosphatidyltransferase, mitochondrial (PGS1); EC 2.7.8.5
6. Water + PGP(i-13:0/i-16:0) => PG(i-13:0/i-16:0) + Phosphate; catalysed by Phosphatidylglycerophosphatase and protein-tyrosine phosphatase 1 (PTPMT1)
7. PG(i-13:0/i-16:0) + CDP-DG(i-17:0/i-21:0) => Cytidine monophosphate + CL(i-13:0/i-16:0/i-17:0/i-21:0); catalysed by Cardiolipin synthase (CRLS1)

Linked pathways
Glycolysis via Dihydroxyacetone phosphate

Proteins
Phosphatidate cytidylyltransferase 2 (CDS2, O95674); Cardiolipin synthase (CRLS1, Q9UJA2); CDP-diacylglycerol--glycerol-3-phosphate 3-phosphatidyltransferase, mitochondrial (PGS1, Q32NB8); Glycerol-3-phosphate acyltransferase 1, mitochondrial (GPAM, Q9HCL2); Glycerol-3-phosphate dehydrogenase [NAD(+)], cytoplasmic (GPD1, P21695); Phosphatidylglycerophosphatase and protein-tyrosine phosphatase 1 (PTPMT1, Q8WUK0); 1-acyl-sn-glycerol-3-phosphate acyltransferase epsilon (AGPAT5, Q9NUQ2)

Metabolites
CDP-DG(i-13:0/i-16:0); CDP-DG(i-17:0/i-21:0); CL(i-13:0/i-16:0/i-17:0/i-21:0); Coenzyme A; Cytidine monophosphate; Cytidine triphosphate; Dihydroxyacetone phosphate; Glycerol 3-phosphate; Hydrogen Ion; Isohexadecanoyl-CoA; Isotridecanoyl-CoA; LPA(i-13:0/0:0); NAD; NADH; PA(i-13:0/i-16:0); PG(i-13:0/i-16:0); PGP(i-13:0/i-16:0); Phosphate; Pyrophosphate; Water

References
PMID 16678169, PMID 21173190, PMID 22409430, PMID 18238778, PMID 16460752, PMID 24549054, PMID 7772607, PMID 14702039, PMID 17974005